One subsystem of Path2Models BMID000000141244, a genome-scale metabolic model of Salmonella enterica subsp. enterica serovar Typhimurium str. 798: 21 reactions and 23 genes.
The model assigns no subsystems; reactions are grouped by the KEGG pathway of their KEGG reaction, so a group may be only a fragment of its pathway. Arrows are two-way because the pipeline did not curate directions.

reaction | equation | compartment | EC | gene rule | PMID
Succinate-semialdehyde:NADP+ oxidoreductase | 2 H(+) + succinate(2-) + NADPH <-> 4-oxobutanoate + H2O + NADP(+) | intracellular | 1.2.1.16, 1.2.1.79 | UMN798_3030 or UMN798_4894 or MetaCyc_GH9O_1777_MONOMER or MetaCyc_GH9O_3459_MONOMER | -
5-carboxymethyl-2-hydroxymuconic-semialdehyde:NADP+ oxidoreductase | H(+) + H(+) + (3E)-5-oxopent-3-ene-1,2,5-tricarboxylate + NADPH <-> 5-Carboxymethyl-2-hydroxymuconic semialdehyde + H2O + NADP(+) | intracellular | 1.1.1.312, 1.2.1.45 | UMN798_1144 | -
3,4-Dihydroxyphenylacetate:oxygen 2,3-oxidoreductase (decyclizing) | H(+) + 5-Carboxymethyl-2-hydroxymuconic semialdehyde <-> dioxygen + (3,4-dihydroxyphenyl)acetate | intracellular | 1.13.11.15 | UMN798_1145 | -
4-hydroxyphenylacetate,NADH:oxygen oxidoreductase (3-hydroxylating) | H2O + (3,4-dihydroxyphenyl)acetate + NAD(+) <-> H(+) + NADH(2-) + dioxygen + 4-hydroxyphenylacetate | intracellular | 1.14.14.9 | UMN798_1139 or UMN798_1140 | -
Succinate-semialdehyde:NAD+ oxidoreductase | 2 H(+) + NADH(2-) + succinate(2-) <-> 4-oxobutanoate + H2O + NAD(+) | intracellular | 1.2.1.16, 1.2.1.24 | UMN798_3030 or UMN798_4894 | -
3,4-dihydroxyphenylethyleneglycol:NAD+ oxidoreductase | 3,4-dihydroxyphenylethyleneglycol + NAD(+) <-> H(+) + NADH(2-) + 3,4-dihydroxymandelaldehyde | intracellular | 1.1.1.1 | UMN798_1641 or UMN798_1704 or UMN798_1841 or MetaCyc_GH9O_1491_MONOMER or MetaCyc_GH9O_1728_MONOMER or MetaCyc_GH9O_2684_MONOMER | -
3-Hydroxyphenylacetate,NADH:oxygen oxidoreductase (3-hydroxylating) | H2O + (3,4-dihydroxyphenyl)acetate + NAD(+) <-> H(+) + NADH(2-) + 3-hydroxyphenylacetate + dioxygen | intracellular | 1.14.14.9 | UMN798_1139 or UMN798_1140 | -
5-carboxymethyl-2-hydroxymuconic-semialdehyde:NAD+ oxidoreductase | 2 H(+) + NADH(2-) + (3E)-5-oxopent-3-ene-1,2,5-tricarboxylate <-> 5-Carboxymethyl-2-hydroxymuconic semialdehyde + H2O + NAD(+) | intracellular | 1.1.1.312, 1.2.1.45, 1.2.1.60 | UMN798_1144 | -
4-Hydroxyphenylethanol:NAD+ oxidoreductase | H(+) + NADH(2-) + (4-hydroxyphenyl)acetaldehyde <-> 2-(4-hydroxyphenyl)ethanol + NAD(+) | intracellular | 1.1.1.1, 1.1.1.90 | MetaCyc_GH9O_1491_MONOMER or MetaCyc_GH9O_1728_MONOMER or MetaCyc_GH9O_2684_MONOMER | -
Gentisate:oxygen 1,2-oxidoreductase (decyclizing) | H(+) + 3-maleylpyruvate <-> dioxygen + 2,5-dihydroxybenzoate | intracellular | 1.13.11.4 | UMN798_2352 | -
L-Tyrosine:oxygen oxidoreductase (deaminating) | H(+) + H2O + dioxygen + L-tyrosine zwitterion <-> H(+) + NH4(+) + 3-(4-hydroxyphenyl)pyruvate + hydrogen peroxide | intracellular | 1.4.3.2 | UMN798_2240 or UMN798_4607 | -
L-tyrosine:2-oxoglutarate aminotransferase | 2-oxoglutarate + L-tyrosine zwitterion <-> 3-(4-hydroxyphenyl)pyruvate + L-glutamate | intracellular | 2.6.1.1, 2.6.1.5, 2.6.1.57, 2.6.1.9 | UMN798_2240 or UMN798_4607 | -
L-tyrosine:pyruvate aminotransferase | pyruvate + L-tyrosine zwitterion <-> 3-(4-hydroxyphenyl)pyruvate + L-alanine zwitterion | intracellular | 2.6.1.58 | UMN798_2240 or UMN798_4607 | -
4-hydroxy-2-oxo-heptandioate succinate semialdehyde-lyase (pyruvate-forming) | 4-oxobutanoate + pyruvate <-> 4-hydroxy-2-ketopimelate | intracellular | 4.1.2.-, 4.1.2.n4 | UMN798_1148 | -
R04895 | 2-oxohept-3-enedioate + H2O <-> 4-hydroxy-2-ketopimelate | intracellular | 4.2.1.- | UMN798_1147 | -
R04131 | H2O + 2-Oxohept-3-enedioate <-> 4-hydroxy-2-ketopimelate | intracellular | 4.2.1.- | UMN798_1147 | -
3-Maleylpyruvate cis-trans-isomerase | 3-maleylpyruvate <-> 3-fumarylpyruvate | intracellular | 5.2.1.2, 5.2.1.4 | UMN798_2350 | -
3-fumarylpyruvate fumarylhydrolase | H2O + 3-fumarylpyruvate <-> H(+) + pyruvate + fumarate(2-) | intracellular | 3.7.1.-, 3.7.1.20, 3.7.1.5 | UMN798_2351 | -
5-Carboxymethyl-2-hydroxymuconate delta2,delta4-2-oxo,delta3-isomerase | (3E)-5-oxopent-3-ene-1,2,5-tricarboxylate <-> 5-Carboxy-2-oxohept-3-enedioate | intracellular | 5.3.3.10 | UMN798_1146 | -
5-oxopent-3-ene-1,2,5-tricarboxylate carboxy-lyase | H(+) + 5-Carboxy-2-oxohept-3-enedioate <-> CO(2) + 2-oxohept-3-enedioate | intracellular | 4.1.1.68 | UMN798_1143 | -
R04134 | 2-oxohept-3-enedioate <-> 2-Oxohept-3-enedioate | intracellular | 5.3.3.- | UMN798_1143 | -

Subsystem: Tyrosine metabolism